# Cardiolipin Biosynthesis CL(15:0/i-15:0/i-21:0/i-21:0) (SMP0663610)

Organism: Rattus norvegicus
Category: Metabolite Pathway / Metabolic
Propagated by homology from SMP0223097

## Description
Cardiolipin (CL) is an important component of the inner mitochondrial membrane where it constitutes about 20% of the total lipid composition. It is essential for the optimal function of numerous enzymes that are involved in mitochondrial energy metabolism (Wikipedia). Cardiolipin biosynthesis occurs mainly in the mitochondria, but there also exists an alternative synthesis route for CDP-diacylglycerol that takes place in the endoplasmic reticulum. This second route may supplement this pathway. All membrane-localized enzymes are coloured dark green in the image. First, dihydroxyacetone phosphate (or glycerone phosphate) from glycolysis is used by the cytosolic enzyme glycerol-3-phosphate dehydrogenase [NAD(+)] to synthesize sn-glycerol 3-phosphate. Second, the mitochondrial outer membrane enzyme glycerol-3-phosphate acyltransferase esterifies an acyl-group to the sn-1 position of sn-glycerol 3-phosphate to form 1-acyl-sn-glycerol 3-phosphate (lysophosphatidic acid or LPA). Third, the enzyme 1-acyl-sn-glycerol-3-phosphate acyltransferase converts LPA into phosphatidic acid (PA or 1,2-diacyl-sn-glycerol 3-phosphate) by esterifying an acyl-group to the sn-2 position of the glycerol backbone. PA is then transferred to the inner mitochondrial membrane to continue cardiolipin synthesis. Fourth, magnesium-dependent phosphatidate cytidylyltransferase catalyzes the conversion of PA into CDP-diacylglycerol. Fifth, CDP-diacylglycerol--glycerol-3-phosphate 3-phosphatidyltransferase synthesizes phosphatidylglycerophosphate (PGP). Sixth, phosphatidylglycerophosphatase and protein-tyrosine phosphatase dephosphorylates PGP to form phosphatidylglycerol (PG). Last, cardiolipin synthase catalyzes the synthesis of cardiolipin by transferring a phosphatidyl group from a second CDP-diacylglycerol to PG. It requires a divalent metal cation cofactor.

## References
PMID 15057822, PMID 22673903, PMID 15489334, PMID 15632090